MCF7_ecModel_deletions_AcCoA (SysBioChalmers/EnzymeConstrained_humanModels): Reactions with no subsystem (part 12 of 33)
Organism: Homo sapiens
8118 reactions and 1753 genes.

reaction | equation | compartment | EC | gene rule | PMID
(No16) | 1.07666e-06 prot_P51452 [extracellular] + pmet_HMR_9578 [cytosol] => [protein] [cytosol] + Pi [cytosol] | several | - | DUSP3 | -
draw_prot_P51530 | 120.414 prot_pool => prot_P51530 | extracellular | - | DNA2 | -
(No83) | pmet_HMR_6916 [mitochondria] + 8.16993e-06 prot_P51530 [extracellular] => ATP [mitochondria] + 4 H+ [mitochondria] + H2O [mitochondria] | several | - | DNA2 | -
draw_prot_P51553 | 42.7939 prot_pool => prot_P51553 | extracellular | - | IDH3G | -
(No1) | pmet_HMR_3957 [mitochondria] + 9.25926e-06 prot_P51553 [extracellular] => AKG [mitochondria] + CO2 [mitochondria] + H+ [mitochondria] + NADH [mitochondria] | several | - | IDH3G | -
(No1) | 1.07666e-06 prot_P51553 [extracellular] + pmet_HMR_1659 [cytosol] => ADP [cytosol] + choloyl-CoA [peroxisome] + Pi [cytosol] | several | - | IDH3G | -
(No1) | 1.07666e-06 prot_P51553 [extracellular] + pmet_HMR_3008 [cytosol] => ADP [cytosol] + Pi [cytosol] + propanoyl-CoA [peroxisome] | several | - | IDH3G | -
(No1) | 1.07666e-06 prot_P51553 [extracellular] + pmet_HMR_3011 [cytosol] => ADP [cytosol] + palmitoyl-CoA [peroxisome] + Pi [cytosol] | several | - | IDH3G | -
(No1) | 1.07666e-06 prot_P51553 [extracellular] + pmet_HMR_3013 [cytosol] => ADP [cytosol] + linoleoyl-CoA [peroxisome] + Pi [cytosol] | several | - | IDH3G | -
(No1) | 1.07666e-06 prot_P51553 [extracellular] + pmet_HMR_3014 [cytosol] => ADP [cytosol] + arachidonyl-CoA [peroxisome] + Pi [cytosol] | several | - | IDH3G | -
(No1) | 1.07666e-06 prot_P51553 [extracellular] + pmet_HMR_3017 [cytosol] => (13Z)-eicosenoyl-CoA [peroxisome] + ADP [cytosol] + Pi [cytosol] | several | - | IDH3G | -
draw_prot_P51570 | 42.272 prot_pool => prot_P51570 | extracellular | - | GALK1 | -
(No1) | pmet_HMR_4130 [cytosol] + 3.19285e-05 prot_P51570 [extracellular] => ADP [cytosol] + alpha-D-galactose-1-phosphate [cytosol] | several | - | GALK1 | -
(No1) | 3.19285e-05 prot_P51570 [extracellular] + pmet_HMR_4414 [cytosol] => ADP [cytosol] + galactose-1-phosphate [cytosol] | several | - | GALK1 | -
draw_prot_P51571 | 18.9984 prot_pool => prot_P51571 | extracellular | - | SSR4 | -
(No6) | pmet_HMR_1659 [cytosol] + 1.07666e-06 prot_P51571 [extracellular] => ADP [cytosol] + choloyl-CoA [peroxisome] + Pi [cytosol] | several | - | SSR4 | -
(No6) | 1.07666e-06 prot_P51571 [extracellular] + pmet_HMR_3008 [cytosol] => ADP [cytosol] + Pi [cytosol] + propanoyl-CoA [peroxisome] | several | - | SSR4 | -
(No6) | 1.07666e-06 prot_P51571 [extracellular] + pmet_HMR_3011 [cytosol] => ADP [cytosol] + palmitoyl-CoA [peroxisome] + Pi [cytosol] | several | - | SSR4 | -
(No6) | 1.07666e-06 prot_P51571 [extracellular] + pmet_HMR_3013 [cytosol] => ADP [cytosol] + linoleoyl-CoA [peroxisome] + Pi [cytosol] | several | - | SSR4 | -
(No6) | 1.07666e-06 prot_P51571 [extracellular] + pmet_HMR_3014 [cytosol] => ADP [cytosol] + arachidonyl-CoA [peroxisome] + Pi [cytosol] | several | - | SSR4 | -
(No6) | 1.07666e-06 prot_P51571 [extracellular] + pmet_HMR_3017 [cytosol] => (13Z)-eicosenoyl-CoA [peroxisome] + ADP [cytosol] + Pi [cytosol] | several | - | SSR4 | -
draw_prot_P51572 | 27.9913 prot_pool => prot_P51572 | extracellular | - | BCAP31 | -
(No7) | pmet_HMR_1659 [cytosol] + 1.07666e-06 prot_P51572 [extracellular] => ADP [cytosol] + choloyl-CoA [peroxisome] + Pi [cytosol] | several | - | BCAP31 | -
(No7) | 1.07666e-06 prot_P51572 [extracellular] + pmet_HMR_3008 [cytosol] => ADP [cytosol] + Pi [cytosol] + propanoyl-CoA [peroxisome] | several | - | BCAP31 | -
(No7) | 1.07666e-06 prot_P51572 [extracellular] + pmet_HMR_3011 [cytosol] => ADP [cytosol] + palmitoyl-CoA [peroxisome] + Pi [cytosol] | several | - | BCAP31 | -
(No7) | 1.07666e-06 prot_P51572 [extracellular] + pmet_HMR_3013 [cytosol] => ADP [cytosol] + linoleoyl-CoA [peroxisome] + Pi [cytosol] | several | - | BCAP31 | -
(No7) | 1.07666e-06 prot_P51572 [extracellular] + pmet_HMR_3014 [cytosol] => ADP [cytosol] + arachidonyl-CoA [peroxisome] + Pi [cytosol] | several | - | BCAP31 | -
(No7) | 1.07666e-06 prot_P51572 [extracellular] + pmet_HMR_3017 [cytosol] => (13Z)-eicosenoyl-CoA [peroxisome] + ADP [cytosol] + Pi [cytosol] | several | - | BCAP31 | -
draw_prot_P51589 | 57.61 prot_pool => prot_P51589 | extracellular | - | CYP2J2 | -
(No2) | pmet_HMR_7940 [endoplasmic reticulum] + 2.17865e-05 prot_P51589 [extracellular] => estrone [endoplasmic reticulum] + formate [endoplasmic reticulum] + 2 H2O [endoplasmic reticulum] + NADP+ [endoplasmic reticulum] | several | - | CYP2J2 | -
(No2) | 2.17865e-05 prot_P51589 [extracellular] + pmet_HMR_7941 [endoplasmic reticulum] => estradiol-17beta [endoplasmic reticulum] + formate [endoplasmic reticulum] + 2 H2O [endoplasmic reticulum] + NADP+ [endoplasmic reticulum] | several | - | CYP2J2 | -
(No2) | 2.17865e-05 prot_P51589 [extracellular] + pmet_HMR_6657 [cytosol] => 18-hydroxy-all-trans-retinoate [cytosol] + H2O [cytosol] + NADP+ [cytosol] | several | - | CYP2J2 | -
(No2) | 2.17865e-05 prot_P51589 [extracellular] + pmet_HMR_6658 [endoplasmic reticulum] => 18-hydroxy-all-trans-retinoate [endoplasmic reticulum] + H2O [endoplasmic reticulum] + NADP+ [endoplasmic reticulum] | several | - | CYP2J2 | -
draw_prot_P51617 | 76.5364 prot_pool => prot_P51617 | extracellular | - | IRAK1 | -
(No263) | pmet_HMR_9577 [cytosol] + 1.73611 prot_P51617 [extracellular] => ADP [cytosol] + phosphoprotein [cytosol] | several | - | IRAK1 | -
draw_prot_P51648 | 54.8472 prot_pool => prot_P51648 | extracellular | - | ALDH3A2 | -
(No1) | pmet_HMR_8357 [mitochondria] + 1.41004e-05 prot_P51648 [extracellular] => acetate [mitochondria] + H+ [mitochondria] + NADH [mitochondria] | several | - | ALDH3A2 | -
(No2) | 7.93651e-05 prot_P51648 [extracellular] + pmet_HMR_8503 [cytosol] => H+ [cytosol] + L-lactate [cytosol] + NADH [cytosol] | several | - | ALDH3A2 | -
(No1) | 7.93651e-05 prot_P51648 [extracellular] + pmet_HMR_8504 [cytosol] => D-lactate [cytosol] + H+ [cytosol] + NADH [cytosol] | several | - | ALDH3A2 | -
(No1) | 7.93651e-05 prot_P51648 [extracellular] + pmet_HMR_8506 [mitochondria] => H+ [mitochondria] + L-lactate [mitochondria] + NADH [mitochondria] | several | - | ALDH3A2 | -
(No1) | 7.48727e-05 prot_P51648 [extracellular] + pmet_HMR_4079 [cytosol] => beta-alanine [cytosol] + H+ [cytosol] + NADPH [cytosol] | several | - | ALDH3A2 | -
(No1) | 7.93651e-05 prot_P51648 [extracellular] + pmet_HMR_7993 [cytosol] => beta-alanine [cytosol] + H+ [cytosol] + NADH [cytosol] | several | - | ALDH3A2 | -
(No1) | 7.93651e-05 prot_P51648 [extracellular] + pmet_HMR_3759 [mitochondria] => H+ [mitochondria] + methylmalonate [mitochondria] + NADH [mitochondria] | several | - | ALDH3A2 | -
(No2) | 7.93651e-05 prot_P51648 [extracellular] + pmet_HMR_8775 [cytosol] => glycolate [cytosol] + H+ [cytosol] + NADH [cytosol] | several | - | ALDH3A2 | -
(No1) | 1.15741e-06 prot_P51648 [extracellular] + pmet_HMR_1132 [cytosol] => 20-oxo-LTB4 [cytosol] + H2O [cytosol] + NAD+ [cytosol] | several | - | ALDH3A2 | -
(No1) | 1.15741e-06 prot_P51648 [extracellular] + pmet_HMR_1133 [mitochondria] => 20-oxo-LTB4 [mitochondria] + H2O [mitochondria] + NAD+ [mitochondria] | several | - | ALDH3A2 | -
(No1) | 1.15741e-06 prot_P51648 [extracellular] + pmet_HMR_1134 [endoplasmic reticulum] => 20-oxo-LTB4 [endoplasmic reticulum] + H2O [endoplasmic reticulum] + NAD+ [endoplasmic reticulum] | several | - | ALDH3A2 | -
(reversible) (No1) | 7.93651e-05 prot_P51648 [extracellular] + pmet_HMR_1132_REV [cytosol] => 20-COOH-LTB4 [cytosol] + H+ [cytosol] + NADH [cytosol] | several | - | ALDH3A2 | -
(reversible) (No1) | 7.93651e-05 prot_P51648 [extracellular] + pmet_HMR_1133_REV [mitochondria] => 20-COOH-LTB4 [mitochondria] + H+ [mitochondria] + NADH [mitochondria] | several | - | ALDH3A2 | -
(reversible) (No1) | 7.93651e-05 prot_P51648 [extracellular] + pmet_HMR_1134_REV [endoplasmic reticulum] => 20-COOH-LTB4 [endoplasmic reticulum] + H+ [endoplasmic reticulum] + NADH [endoplasmic reticulum] | several | - | ALDH3A2 | -
draw_prot_P51649 | 57.2142 prot_pool => prot_P51649 | extracellular | - | ALDH5A1 | -
(No1) | pmet_HMR_4285 [mitochondria] + 4.02576e-06 prot_P51649 [extracellular] => H+ [mitochondria] + NADH [mitochondria] + succinate [mitochondria] | several | - | ALDH5A1 | -
draw_prot_P51659 | 79.6855 prot_pool => prot_P51659 | extracellular | - | HSD17B4 | -
(No2) | pmet_HMR_2512 [peroxisome] + 1.41723e-06 prot_P51659 [extracellular] => 3-keto-THA-CoA [peroxisome] + H+ [peroxisome] + NADH [peroxisome] | several | - | HSD17B4 | -
(No2) | 1.41723e-06 prot_P51659 [extracellular] + pmet_HMR_2410 [peroxisome] => 3-oxo-all-cis-6,9,12,15,18-tetracosapentaenoyl-CoA [peroxisome] + H+ [peroxisome] + NADH [peroxisome] | several | - | HSD17B4 | -
(No2) | 1.41723e-06 prot_P51659 [extracellular] + pmet_HMR_3464 [peroxisome] => 3-oxo-dihomo-gamma-linolenoyl-CoA [peroxisome] + H+ [peroxisome] + NADH [peroxisome] | several | - | HSD17B4 | -
(No2) | 1.41723e-06 prot_P51659 [extracellular] + pmet_HMR_3468 [peroxisome] => 3-oxo-(6Z,9Z,12Z)-octadecatrienoyl-CoA [peroxisome] + H+ [peroxisome] + NADH [peroxisome] | several | - | HSD17B4 | -
(No2) | 1.41723e-06 prot_P51659 [extracellular] + pmet_HMR_3059 [peroxisome] => 3-oxohexacosanoyl-CoA [peroxisome] + H+ [peroxisome] + NADH [peroxisome] | several | - | HSD17B4 | -
(No2) | 1.41723e-06 prot_P51659 [extracellular] + pmet_HMR_3064 [peroxisome] => 3-oxotetracosanoyl-CoA [peroxisome] + H+ [peroxisome] + NADH [peroxisome] | several | - | HSD17B4 | -
(No2) | 1.41723e-06 prot_P51659 [extracellular] + pmet_HMR_3068 [peroxisome] => 3-oxodocosanoyl-CoA [peroxisome] + H+ [peroxisome] + NADH [peroxisome] | several | - | HSD17B4 | -
(No2) | 1.41723e-06 prot_P51659 [extracellular] + pmet_HMR_3072 [peroxisome] => 3-oxoeicosanoyl-CoA [peroxisome] + H+ [peroxisome] + NADH [peroxisome] | several | - | HSD17B4 | -
(No2) | 1.41723e-06 prot_P51659 [extracellular] + pmet_HMR_3076 [peroxisome] => 3-oxooctadecanoyl-CoA [peroxisome] + H+ [peroxisome] + NADH [peroxisome] | several | - | HSD17B4 | -
(No2) | 1.41723e-06 prot_P51659 [extracellular] + pmet_HMR_3080 [peroxisome] => 3-oxopalmitoyl-CoA [peroxisome] + H+ [peroxisome] + NADH [peroxisome] | several | - | HSD17B4 | -
(No2) | 1.41723e-06 prot_P51659 [extracellular] + pmet_HMR_3084 [peroxisome] => 3-oxotetradecanoyl-CoA [peroxisome] + H+ [peroxisome] + NADH [peroxisome] | several | - | HSD17B4 | -
(No2) | 1.41723e-06 prot_P51659 [extracellular] + pmet_HMR_3088 [peroxisome] => 3-oxododecanoyl-CoA [peroxisome] + H+ [peroxisome] + NADH [peroxisome] | several | - | HSD17B4 | -
(No2) | 1.41723e-06 prot_P51659 [extracellular] + pmet_HMR_3092 [peroxisome] => 3-oxodecanoyl-CoA [peroxisome] + H+ [peroxisome] + NADH [peroxisome] | several | - | HSD17B4 | -
(No2) | 1.41723e-06 prot_P51659 [extracellular] + pmet_HMR_3096 [peroxisome] => 3-oxooctanoyl-CoA [peroxisome] + H+ [peroxisome] + NADH [peroxisome] | several | - | HSD17B4 | -
(No2) | 1.41723e-06 prot_P51659 [extracellular] + pmet_HMR_3100 [peroxisome] => 3-oxohexanoyl-CoA [peroxisome] + H+ [peroxisome] + NADH [peroxisome] | several | - | HSD17B4 | -
(No2) | 1.41723e-06 prot_P51659 [extracellular] + pmet_HMR_3104 [peroxisome] => acetoacetyl-CoA [peroxisome] + H+ [peroxisome] + NADH [peroxisome] | several | - | HSD17B4 | -
(No2) | 1.41723e-06 prot_P51659 [extracellular] + pmet_HMR_3328 [peroxisome] => 3-oxo-hexacosenoyl-CoA [peroxisome] + H+ [peroxisome] + NADH [peroxisome] | several | - | HSD17B4 | -
(No2) | 1.41723e-06 prot_P51659 [extracellular] + pmet_HMR_3332 [peroxisome] => 3-oxo-cis-15-tetracosaenoyl-CoA [peroxisome] + H+ [peroxisome] + NADH [peroxisome] | several | - | HSD17B4 | -
(No2) | 1.41723e-06 prot_P51659 [extracellular] + pmet_HMR_3336 [peroxisome] => 3-oxo-13cis-docosenoyl-CoA [peroxisome] + H+ [peroxisome] + NADH [peroxisome] | several | - | HSD17B4 | -
(No2) | 1.41723e-06 prot_P51659 [extracellular] + pmet_HMR_3340 [peroxisome] => 3-oxo-11-cis-eicosenoyl-CoA [peroxisome] + H+ [peroxisome] + NADH [peroxisome] | several | - | HSD17B4 | -
(No2) | 1.41723e-06 prot_P51659 [extracellular] + pmet_HMR_3344 [peroxisome] => 3-oxooleoyl-CoA [peroxisome] + H+ [peroxisome] + NADH [peroxisome] | several | - | HSD17B4 | -
(No2) | 1.41723e-06 prot_P51659 [extracellular] + pmet_HMR_3348 [peroxisome] => 3-oxo-7-hexadecenoyl-CoA [peroxisome] + H+ [peroxisome] + NADH [peroxisome] | several | - | HSD17B4 | -
(No2) | 1.41723e-06 prot_P51659 [extracellular] + pmet_HMR_3352 [peroxisome] => 3-oxomyrist-5-enoyl-CoA [peroxisome] + H+ [peroxisome] + NADH [peroxisome] | several | - | HSD17B4 | -
(No2) | 1.41723e-06 prot_P51659 [extracellular] + pmet_HMR_3367 [peroxisome] => 3-oxopalmitoleoyl-CoA [peroxisome] + H+ [peroxisome] + NADH [peroxisome] | several | - | HSD17B4 | -
(No2) | 1.41723e-06 prot_P51659 [extracellular] + pmet_HMR_3372 [peroxisome] => 3-oxomyrist-7-enoyl-CoA [peroxisome] + H+ [peroxisome] + NADH [peroxisome] | several | - | HSD17B4 | -
(No2) | 1.41723e-06 prot_P51659 [extracellular] + pmet_HMR_3304 [peroxisome] => 3-oxolinoleoyl-CoA [peroxisome] + H+ [peroxisome] + NADH [peroxisome] | several | - | HSD17B4 | -
(No2) | 1.41723e-06 prot_P51659 [extracellular] + pmet_HMR_3309 [peroxisome] => 3-oxo-cis,cis-7,10-hexadecadienoyl-CoA [peroxisome] + H+ [peroxisome] + NADH [peroxisome] | several | - | HSD17B4 | -
(No2) | 1.41723e-06 prot_P51659 [extracellular] + pmet_HMR_3314 [peroxisome] => 3-oxo-cis,cis-5,8-tetradecadienoyl-CoA [peroxisome] + H+ [peroxisome] + NADH [peroxisome] | several | - | HSD17B4 | -
(No2) | 1.41723e-06 prot_P51659 [extracellular] + pmet_HMR_3319 [peroxisome] => 3-oxolaur-6-cis-enoyl-CoA [peroxisome] + H+ [peroxisome] + NADH [peroxisome] | several | - | HSD17B4 | -
(No2) | 1.41723e-06 prot_P51659 [extracellular] + pmet_HMR_3358 [peroxisome] => 3-oxo-13-cis-eicosenoyl-CoA [peroxisome] + H+ [peroxisome] + NADH [peroxisome] | several | - | HSD17B4 | -
(No2) | 1.41723e-06 prot_P51659 [extracellular] + pmet_HMR_3362 [peroxisome] => 3-oxo-11-cis-octadecenoyl-CoA [peroxisome] + H+ [peroxisome] + NADH [peroxisome] | several | - | HSD17B4 | -
(No10) | 1.41723e-06 prot_P51659 [extracellular] + pmet_HMR_6432 [mitochondria] => 11-carboxy-alpha-tocotrienol [mitochondria] + AMP [mitochondria] + H2O2 [mitochondria] + NADH [mitochondria] + PPi [mitochondria] + propanoyl-CoA [mitochondria] | several | - | HSD17B4 | -
(No11) | 1.41723e-06 prot_P51659 [extracellular] + pmet_HMR_6433 [mitochondria] => 9-carboxy-alpha-tocotrienol [mitochondria] + acetyl-CoA [mitochondria] + AMP [mitochondria] + H2O2 [mitochondria] + NADH [mitochondria] + PPi [mitochondria] | several | - | HSD17B4 | -
(No11) | 1.41723e-06 prot_P51659 [extracellular] + pmet_HMR_6435 [mitochondria] => 5-carboxy-alpha-chromanol [mitochondria] + acetyl-CoA [mitochondria] + AMP [mitochondria] + H2O2 [mitochondria] + NADH [mitochondria] + PPi [mitochondria] | several | - | HSD17B4 | -
(No10) | 1.41723e-06 prot_P51659 [extracellular] + pmet_HMR_6436 [mitochondria] => 3-carboxy-alpha-chromanol [mitochondria] + AMP [mitochondria] + H2O2 [mitochondria] + NADH [mitochondria] + PPi [mitochondria] + propanoyl-CoA [mitochondria] | several | - | HSD17B4 | -
(No11) | 1.41723e-06 prot_P51659 [extracellular] + pmet_HMR_6448 [mitochondria] => 9-carboxy-gamma-tocotrienol [mitochondria] + acetyl-CoA [mitochondria] + AMP [mitochondria] + H2O2 [mitochondria] + NADH [mitochondria] + PPi [mitochondria] | several | - | HSD17B4 | -
(No10) | 1.41723e-06 prot_P51659 [extracellular] + pmet_HMR_6450 [mitochondria] => 7-carboxy-gamma-tocotrienol [mitochondria] + AMP [mitochondria] + H2O2 [mitochondria] + NADH [mitochondria] + PPi [mitochondria] + propanoyl-CoA [mitochondria] | several | - | HSD17B4 | -
(No11) | 1.41723e-06 prot_P51659 [extracellular] + pmet_HMR_6451 [mitochondria] => 5-carboxy-gamma-chromanol [mitochondria] + acetyl-CoA [mitochondria] + AMP [mitochondria] + H2O2 [mitochondria] + NADH [mitochondria] + PPi [mitochondria] | several | - | HSD17B4 | -
(No10) | 1.41723e-06 prot_P51659 [extracellular] + pmet_HMR_6453 [mitochondria] => AMP [mitochondria] + gamma-carboxyethyl-hydroxychroman [mitochondria] + H2O2 [mitochondria] + NADH [mitochondria] + PPi [mitochondria] + propanoyl-CoA [mitochondria] | several | - | HSD17B4 | -
(No10) | 1.41723e-06 prot_P51659 [extracellular] + pmet_HMR_6471 [mitochondria] => 9-carboxy-gamma-chromanol [mitochondria] + acetyl-CoA [mitochondria] + AMP [mitochondria] + H2O2 [mitochondria] + NADH [mitochondria] + PPi [mitochondria] | several | - | HSD17B4 | -
(No10) | 1.41723e-06 prot_P51659 [extracellular] + pmet_HMR_6472 [mitochondria] => 7-carboxy-gamma-chromanol [mitochondria] + AMP [mitochondria] + H2O2 [mitochondria] + NADH [mitochondria] + PPi [mitochondria] + propanoyl-CoA [mitochondria] | several | - | HSD17B4 | -
(No10) | 1.41723e-06 prot_P51659 [extracellular] + pmet_HMR_6473 [mitochondria] => 5-carboxy-gamma-chromanol [mitochondria] + acetyl-CoA [mitochondria] + AMP [mitochondria] + H2O2 [mitochondria] + NADH [mitochondria] + PPi [mitochondria] | several | - | HSD17B4 | -
(reversible) (No2) | 1.41723e-06 prot_P51659 [extracellular] + pmet_HMR_3468_REV [peroxisome] => 3(S)-hydroxy-(6Z,9Z,12Z)-octadecatrienoyl-CoA [peroxisome] + NAD+ [peroxisome] | several | - | HSD17B4 | -
draw_prot_P51687 | 60.2825 prot_pool => prot_P51687 | extracellular | - | SUOX | -
draw_prot_P51812 | 83.7352 prot_pool => prot_P51812 | extracellular | - | RPS6KA3 | -
(No249) | pmet_HMR_9577 [cytosol] + 1.73611 prot_P51812 [extracellular] => ADP [cytosol] + phosphoprotein [cytosol] | several | - | RPS6KA3 | -
draw_prot_P51817 | 40.8955 prot_pool => prot_P51817 | extracellular | - | PRKX | -
(No262) | pmet_HMR_9577 [cytosol] + 1.73611 prot_P51817 [extracellular] => ADP [cytosol] + phosphoprotein [cytosol] | several | - | PRKX | -
draw_prot_P51857 | 37.3765 prot_pool => prot_P51857 | extracellular | - | AKR1D1 | -
draw_prot_P51955 | 51.763 prot_pool => prot_P51955 | extracellular | - | NEK2 | -
(No115) | pmet_HMR_9577 [cytosol] + 1.73611 prot_P51955 [extracellular] => ADP [cytosol] + phosphoprotein [cytosol] | several | - | NEK2 | -
draw_prot_P51956 | 57.7041 prot_pool => prot_P51956 | extracellular | - | NEK3 | -
(No153) | pmet_HMR_9577 [cytosol] + 1.73611 prot_P51956 [extracellular] => ADP [cytosol] + phosphoprotein [cytosol] | several | - | NEK3 | -
draw_prot_P51957 | 94.5964 prot_pool => prot_P51957 | extracellular | - | NEK4 | -
(No107) | pmet_HMR_9577 [cytosol] + 1.73611 prot_P51957 [extracellular] => ADP [cytosol] + phosphoprotein [cytosol] | several | - | NEK4 | -
draw_prot_P51970 | 20.1048 prot_pool => prot_P51970 | extracellular | - | NDUFA8 | -
(No12) | pmet_HMR_6921 [mitochondria] + 2.37417e-07 prot_P51970 [extracellular] => 4 H+ [cytosol] + NAD+ [mitochondria] + ubiquinol [mitochondria] | several | - | NDUFA8 | -
draw_prot_P52209 | 53.1395 prot_pool => prot_P52209 | extracellular | - | PGD | -
draw_prot_P52429 | 63.9265 prot_pool => prot_P52429 | extracellular | - | DGKE | -
(No6) | pmet_HMR_0604 [cytosol] + 1.20773e-05 prot_P52429 [extracellular] => ADP [cytosol] + phosphatidate-LD-TAG pool [cytosol] | several | - | DGKE | -
draw_prot_P52434 | 17.1431 prot_pool => prot_P52434 | extracellular | - | POLR2H | -
(No27) | pmet_HMR_7161 [cytosol] + 9.27644e-07 prot_P52434 [extracellular] => PPi [cytosol] + RNA [cytosol] | several | - | POLR2H | -
draw_prot_P52435 | 13.2931 prot_pool => prot_P52435 | extracellular | - | POLR2J | -
(No1) | pmet_HMR_7161 [cytosol] + 9.27644e-07 prot_P52435 [extracellular] => PPi [cytosol] + RNA [cytosol] | several | - | POLR2J | -
draw_prot_P52789 | 102.379 prot_pool => prot_P52789 | extracellular | - | HK2 | -
(No3) | pmet_HMR_4394 [cytosol] + 4.45871e-06 prot_P52789 [extracellular] => ADP [cytosol] + glucose-6-phosphate [cytosol] | several | - | HK2 | -
(No2) | 4.45871e-06 prot_P52789 [extracellular] + pmet_HMR_7746 [cytosol] => ADP [cytosol] + beta-D-glucose-6-phosphate [cytosol] | several | - | HK2 | -
(No2) | 4.45871e-06 prot_P52789 [extracellular] + pmet_HMR_4319 [cytosol] => ADP [cytosol] + fructose-6-phosphate [cytosol] | several | - | HK2 | -
(No2) | 4.45871e-06 prot_P52789 [extracellular] + pmet_HMR_4490 [cytosol] => ADP [cytosol] + mannose-6-phosphate [cytosol] | several | - | HK2 | -
(No2) | 2.75028e-06 prot_P52789 [extracellular] + pmet_HMR_4486 [cytosol] => glucose-6-phosphate [cytosol] + IDP [cytosol] | several | - | HK2 | -
(No2) | 2.75028e-06 prot_P52789 [extracellular] + pmet_HMR_4487 [cytosol] => dADP [cytosol] + glucose-6-phosphate [cytosol] | several | - | HK2 | -
(No2) | 2.75028e-06 prot_P52789 [extracellular] + pmet_HMR_4488 [cytosol] => fructose-6-phosphate [cytosol] + IDP [cytosol] | several | - | HK2 | -
(No2) | 2.75028e-06 prot_P52789 [extracellular] + pmet_HMR_4489 [cytosol] => dADP [cytosol] + fructose-6-phosphate [cytosol] | several | - | HK2 | -
(No2) | 2.75028e-06 prot_P52789 [extracellular] + pmet_HMR_4492 [cytosol] => IDP [cytosol] + mannose-6-phosphate [cytosol] | several | - | HK2 | -
(No2) | 2.75028e-06 prot_P52789 [extracellular] + pmet_HMR_4493 [cytosol] => dADP [cytosol] + mannose-6-phosphate [cytosol] | several | - | HK2 | -
(No2) | 2.75028e-06 prot_P52789 [extracellular] + pmet_HMR_4495 [cytosol] => glucosamine-6-phosphate [cytosol] + IDP [cytosol] | several | - | HK2 | -
(No2) | 2.75028e-06 prot_P52789 [extracellular] + pmet_HMR_4496 [cytosol] => dADP [cytosol] + glucosamine-6-phosphate [cytosol] | several | - | HK2 | -
(No2) | 4.45871e-06 prot_P52789 [extracellular] + pmet_HMR_4494 [cytosol] => ADP [cytosol] + glucosamine-6-phosphate [cytosol] | several | - | HK2 | -
draw_prot_P52824 | 101.154 prot_pool => prot_P52824 | extracellular | - | DGKQ | -
(No4) | pmet_HMR_0604 [cytosol] + 1.20773e-05 prot_P52824 [extracellular] => ADP [cytosol] + phosphatidate-LD-TAG pool [cytosol] | several | - | DGKQ | -
draw_prot_P52848 | 100.867 prot_pool => prot_P52848 | extracellular | - | NDST1 | -
(No1) | pmet_HMR_6829 [cytosol] + 8.81135e-05 prot_P52848 [extracellular] => 3,3-diiodo-L-thyronine-4-O-sulfate [cytosol] + PAP [cytosol] | several | - | NDST1 | -
draw_prot_P52895 | 36.7349 prot_pool => prot_P52895 | extracellular | - | AKR1C2 | -
(No1) | pmet_HMR_2017 [endoplasmic reticulum] + 5.44662e-07 prot_P52895 [extracellular] => androsterone [endoplasmic reticulum] + NAD+ [endoplasmic reticulum] | several | - | AKR1C2 | -
(No1) | 1.55183e-06 prot_P52895 [extracellular] + pmet_HMR_2019 [endoplasmic reticulum] => androsterone [endoplasmic reticulum] + NADP+ [endoplasmic reticulum] | several | - | AKR1C2 | -
(No1) | 0.0036075 prot_P52895 [extracellular] + pmet_HMR_1599 [cytosol] => 5beta-cholestan-3alpha,7alpha,12alpha-triol [cytosol] + NADP+ [cytosol] | several | - | AKR1C2 | -
draw_prot_P52948 | 197.577 prot_pool => prot_P52948 | extracellular | - | NUP98 | -
(No8) | pmet_HMR_7796 [cytosol] + 7.01459e-10 prot_P52948 [extracellular] => UTP [nucleus] | several | - | NUP98 | -
(reversible) (No8) | 7.01459e-10 prot_P52948 [extracellular] + pmet_HMR_7796_REV [nucleus] => UTP [cytosol] | several | - | NUP98 | -
draw_prot_P53041 | 56.878 prot_pool => prot_P53041 | extracellular | - | PPP5C | -
(No1) | pmet_HMR_9578 [cytosol] + 1.63399e-06 prot_P53041 [extracellular] => [protein] [cytosol] + Pi [cytosol] | several | - | PPP5C | -
draw_prot_P53350 | 68.2542 prot_pool => prot_P53350 | extracellular | - | PLK1 | -
(No224) | pmet_HMR_9577 [cytosol] + 0.0200417 prot_P53350 [extracellular] => ADP [cytosol] + phosphoprotein [cytosol] | several | - | PLK1 | -
draw_prot_P53396 | 120.838 prot_pool => prot_P53396 | extracellular | - | ACLY | -
draw_prot_P53597 | 36.2494 prot_pool => prot_P53597 | extracellular | - | SUCLG1 | -
(No2) | pmet_HMR_8662 [mitochondria] + 6.89275e-06 prot_P53597 [extracellular] => GDP [mitochondria] + itaconyl-CoA [mitochondria] + Pi [mitochondria] | several | - | SUCLG1 | -
(No2) | 1.26263e-05 prot_P53597 [extracellular] + pmet_HMR_8663 [mitochondria] => ATP [mitochondria] + CoA [mitochondria] + itaconate [mitochondria] | several | - | SUCLG1 | -
(No2) | 1.26263e-05 prot_P53597 [extracellular] + pmet_HMR_8667 [mitochondria] => ATP [mitochondria] + CoA [mitochondria] + mesaconate [mitochondria] | several | - | SUCLG1 | -
(No2) | 6.89275e-06 prot_P53597 [extracellular] + pmet_HMR_8668 [mitochondria] => GDP [mitochondria] + mesaconyl-CoA [mitochondria] + Pi [mitochondria] | several | - | SUCLG1 | -
(No3) | 3.91788e-06 prot_P53597 [extracellular] + pmet_HMR_4147 [mitochondria] => GDP [mitochondria] + Pi [mitochondria] + succinyl-CoA [mitochondria] | several | - | SUCLG1 | -
(No2) | 1.38198e-06 prot_P53597 [extracellular] + pmet_HMR_4152 [mitochondria] => ATP [mitochondria] + CoA [mitochondria] + succinate [mitochondria] | several | - | SUCLG1 | -
(reversible) (No2) | 9.92063e-07 prot_P53597 [extracellular] + pmet_HMR_8662_REV [mitochondria] => CoA [mitochondria] + GTP [mitochondria] + itaconate [mitochondria] | several | - | SUCLG1 | -
(reversible) (No2) | 4.72411e-06 prot_P53597 [extracellular] + pmet_HMR_8663_REV [mitochondria] => ADP [mitochondria] + itaconyl-CoA [mitochondria] + Pi [mitochondria] | several | - | SUCLG1 | -
(reversible) (No2) | 4.72411e-06 prot_P53597 [extracellular] + pmet_HMR_8667_REV [mitochondria] => ADP [mitochondria] + mesaconyl-CoA [mitochondria] + Pi [mitochondria] | several | - | SUCLG1 | -
(reversible) (No2) | 9.92063e-07 prot_P53597 [extracellular] + pmet_HMR_8668_REV [mitochondria] => CoA [mitochondria] + GTP [mitochondria] + mesaconate [mitochondria] | several | - | SUCLG1 | -
(reversible) (No3) | 1.38198e-06 prot_P53597 [extracellular] + pmet_HMR_4147_REV [mitochondria] => CoA [mitochondria] + GTP [mitochondria] + succinate [mitochondria] | several | - | SUCLG1 | -
(reversible) (No2) | 3.91788e-06 prot_P53597 [extracellular] + pmet_HMR_4152_REV [mitochondria] => ADP [mitochondria] + Pi [mitochondria] + succinyl-CoA [mitochondria] | several | - | SUCLG1 | -
draw_prot_P53602 | 43.4043 prot_pool => prot_P53602 | extracellular | - | MVD | -
draw_prot_P53667 | 72.5845 prot_pool => prot_P53667 | extracellular | - | LIMK1 | -
(No85) | pmet_HMR_9577 [cytosol] + 1.73611 prot_P53667 [extracellular] => ADP [cytosol] + phosphoprotein [cytosol] | several | - | LIMK1 | -
draw_prot_P53671 | 72.2314 prot_pool => prot_P53671 | extracellular | - | LIMK2 | -
(No257) | pmet_HMR_9577 [cytosol] + 1.73611 prot_P53671 [extracellular] => ADP [cytosol] + phosphoprotein [cytosol] | several | - | LIMK2 | -
draw_prot_P53701 | 30.6014 prot_pool => prot_P53701 | extracellular | - | HCCS | -
draw_prot_P53778 | 41.9398 prot_pool => prot_P53778 | extracellular | - | MAPK12 | -
(No268) | pmet_HMR_9577 [cytosol] + 0.000283447 prot_P53778 [extracellular] => ADP [cytosol] + phosphoprotein [cytosol] | several | - | MAPK12 | -
draw_prot_P53803 | 7.00414 prot_pool => prot_P53803 | extracellular | - | POLR2K | -
(No23) | pmet_HMR_7161 [cytosol] + 9.27644e-07 prot_P53803 [extracellular] => PPi [cytosol] + RNA [cytosol] | several | - | POLR2K | -
draw_prot_P53816 | 17.9365 prot_pool => prot_P53816 | extracellular | - | PLAAT3 | -
(No4) | pmet_HMR_0643 [cytosol] + 0.000252525 prot_P53816 [extracellular] => 1-acyl-PE pool [cytosol] + fatty acid-LD-PE pool [cytosol] | several | - | PLAAT3 | -
(No4) | 0.000252525 prot_P53816 [extracellular] + pmet_HMR_7603 [cytosol] => 1-(1-alkenyl)-sn-glycero-3-phosphoethanolamine [cytosol] + fatty acid-LD-TG2 pool [cytosol] | several | - | PLAAT3 | -
(No4) | 0.000252525 prot_P53816 [extracellular] + pmet_HMR_7615 [cytosol] => 1-organyl-2-lyso-sn-glycero-3-phosphocholine [cytosol] + fatty acid-LD-TG2 pool [cytosol] | several | - | PLAAT3 | -
draw_prot_P54098 | 139.561 prot_pool => prot_P54098 | extracellular | - | POLG | -
(No17) | pmet_HMR_7160 [cytosol] + 0.00677507 prot_P54098 [extracellular] => DNA [cytosol] + PPi [cytosol] | several | - | POLG | -
draw_prot_P54108 | 27.63 prot_pool => prot_P54108 | extracellular | - | CRISP3 | -
(No1) | pmet_HMR_4368 [cytosol] + 1.05499e-07 prot_P54108 [extracellular] => 3-phospho-D-glycerate [cytosol] + ATP [cytosol] | several | - | CRISP3 | -
(reversible) (No1) | 3.33467e-07 prot_P54108 [extracellular] + pmet_HMR_4368_REV [cytosol] => 1,3-bisphospho-D-glycerate [cytosol] + ADP [cytosol] | several | - | CRISP3 | -
draw_prot_P54132 | 158.999 prot_pool => prot_P54132 | extracellular | - | BLM | -
(No139) | pmet_HMR_6916 [mitochondria] + 8.16993e-06 prot_P54132 [extracellular] => ATP [mitochondria] + 4 H+ [mitochondria] + H2O [mitochondria] | several | - | BLM | -
draw_prot_P54136 | 75.3782 prot_pool => prot_P54136 | extracellular | - | RARS1 | -
(No1) | pmet_HMR_5132 [cytosol] + 1.79211e-05 prot_P54136 [extracellular] => AMP [cytosol] + L-arginyl-tRNA(arg) [cytosol] + PPi [cytosol] | several | - | RARS1 | -
draw_prot_P54577 | 59.1428 prot_pool => prot_P54577 | extracellular | - | YARS1 | -
(No1) | pmet_HMR_5130 [cytosol] + 3.6075e-05 prot_P54577 [extracellular] => AMP [cytosol] + L-tyrosyl-tRNA(tyr) [cytosol] + PPi [cytosol] | several | - | YARS1 | -
draw_prot_P54709 | 31.5122 prot_pool => prot_P54709 | extracellular | - | ATP1B3 | -
(No16) | pmet_HMR_6916 [mitochondria] + 1.16713e-06 prot_P54709 [extracellular] => ATP [mitochondria] + 4 H+ [mitochondria] + H2O [mitochondria] | several | - | ATP1B3 | -
draw_prot_P54753 | 110.329 prot_pool => prot_P54753 | extracellular | - | EPHB3 | -
(No61) | pmet_HMR_7617 [cytosol] + 5.05051e-06 prot_P54753 [extracellular] => tyrosine-phosphate [cytosol] + ADP [cytosol] | several | - | EPHB3 | -
draw_prot_P54760 | 108.269 prot_pool => prot_P54760 | extracellular | - | EPHB4 | -
(No63) | pmet_HMR_7617 [cytosol] + 5.05051e-06 prot_P54760 [extracellular] => tyrosine-phosphate [cytosol] + ADP [cytosol] | several | - | EPHB4 | -
draw_prot_P54764 | 109.859 prot_pool => prot_P54764 | extracellular | - | EPHA4 | -
(No27) | pmet_HMR_7617 [cytosol] + 5.05051e-06 prot_P54764 [extracellular] => tyrosine-phosphate [cytosol] + ADP [cytosol] | several | - | EPHA4 | -
draw_prot_P54819 | 26.4776 prot_pool => prot_P54819 | extracellular | - | AK2 | -
(No1) | pmet_HMR_4002 [cytosol] + 7.09522e-07 prot_P54819 [extracellular] => AMP [cytosol] + ATP [cytosol] | several | - | AK2 | -
(No1) | 7.09522e-07 prot_P54819 [extracellular] + pmet_HMR_4004 [mitochondria] => AMP [mitochondria] + ATP [mitochondria] | several | - | AK2 | -
(No1) | 3.54761e-07 prot_P54819 [extracellular] + pmet_HMR_4480 [cytosol] => ATP [cytosol] + dAMP [cytosol] | several | - | AK2 | -
(reversible) (No1) | 3.15836e-07 prot_P54819 [extracellular] + pmet_HMR_4002_REV [cytosol] => 2 ADP [cytosol] | several | - | AK2 | -
(reversible) (No1) | 3.15836e-07 prot_P54819 [extracellular] + pmet_HMR_4004_REV [mitochondria] => 2 ADP [mitochondria] | several | - | AK2 | -
(reversible) (No1) | 3.15836e-07 prot_P54819 [extracellular] + pmet_HMR_4480_REV [cytosol] => ADP [cytosol] + dADP [cytosol] | several | - | AK2 | -
draw_prot_P54855 | 61.0357 prot_pool => prot_P54855 | extracellular | - | UGT2B15 | -
(No1) | pmet_HMR_4766 [endoplasmic reticulum] + 1.93992e-07 prot_P54855 [extracellular] => bilirubin-bisglucuronoside [endoplasmic reticulum] + 2 UDP [endoplasmic reticulum] | several | - | UGT2B15 | -
(No1) | 1.93992e-07 prot_P54855 [extracellular] + pmet_HMR_7648 [endoplasmic reticulum] => estradiol-17beta 3-glucuronide [endoplasmic reticulum] + UDP [endoplasmic reticulum] | several | - | UGT2B15 | -
(No1) | 1.93992e-07 prot_P54855 [extracellular] + pmet_HMR_6668 [cytosol] => 4-oxo-9-cis-retinoyl-beta-glucuronide [cytosol] + UDP [cytosol] | several | - | UGT2B15 | -
(No1) | 1.93992e-07 prot_P54855 [extracellular] + pmet_HMR_6669 [endoplasmic reticulum] => 4-oxo-9-cis-retinoyl-beta-glucuronide [endoplasmic reticulum] + UDP [endoplasmic reticulum] | several | - | UGT2B15 | -
(No1) | 1.93992e-07 prot_P54855 [extracellular] + pmet_HMR_6490 [cytosol] => gamma-CEHC-glucuronide [cytosol] + UDP [cytosol] | several | - | UGT2B15 | -
(No1) | 1.93992e-07 prot_P54855 [extracellular] + pmet_HMR_6495 [cytosol] => alpha-CEHC-glucuronide [cytosol] + UDP [cytosol] | several | - | UGT2B15 | -
(reversible) (No1) | 1.93992e-07 prot_P54855 [extracellular] + pmet_HMR_6668_REV [cytosol] => 4-oxo-9-cis-retinoate [cytosol] + UDP-glucuronate [cytosol] | several | - | UGT2B15 | -
draw_prot_P54886 | 87.3016 prot_pool => prot_P54886 | extracellular | - | ALDH18A1 | -
draw_prot_P54922 | 39.5063 prot_pool => prot_P54922 | extracellular | - | ADPRH | -
draw_prot_P55084 | 51.2941 prot_pool => prot_P55084 | extracellular | - | HADHB | -
(No1) | pmet_HMR_3206 [mitochondria] + 1.87688e-05 prot_P55084 [extracellular] => acetyl-CoA [mitochondria] + propanoyl-CoA [mitochondria] | several | - | HADHB | -
(No2) | 1.87688e-05 prot_P55084 [extracellular] + pmet_HMR_3451 [mitochondria] => acetyl-CoA [mitochondria] + gamma-linolenoyl-CoA [mitochondria] | several | - | HADHB | -
(No2) | 0.000198413 prot_P55084 [extracellular] + pmet_HMR_3455 [mitochondria] => 3-oxo-(6Z,9Z,12Z)-octadecatrienoyl-CoA [mitochondria] + CoA [mitochondria] | several | - | HADHB | -
(No2) | 1.87688e-05 prot_P55084 [extracellular] + pmet_HMR_3110 [mitochondria] => acetyl-CoA [mitochondria] + eicosanoyl-CoA [mitochondria] | several | - | HADHB | -
(No2) | 1.87688e-05 prot_P55084 [extracellular] + pmet_HMR_3114 [mitochondria] => acetyl-CoA [mitochondria] + stearoyl-CoA [mitochondria] | several | - | HADHB | -
(No2) | 1.87688e-05 prot_P55084 [extracellular] + pmet_HMR_3118 [mitochondria] => acetyl-CoA [mitochondria] + palmitoyl-CoA [mitochondria] | several | - | HADHB | -
(No2) | 1.87688e-05 prot_P55084 [extracellular] + pmet_HMR_3125 [mitochondria] => acetyl-CoA [mitochondria] + myristoyl-CoA [mitochondria] | several | - | HADHB | -
(No2) | 1.87688e-05 prot_P55084 [extracellular] + pmet_HMR_3132 [mitochondria] => acetyl-CoA [mitochondria] + lauroyl-CoA [mitochondria] | several | - | HADHB | -
(No2) | 1.87688e-05 prot_P55084 [extracellular] + pmet_HMR_3139 [mitochondria] => acetyl-CoA [mitochondria] + decanoyl-CoA [mitochondria] | several | - | HADHB | -
(No2) | 1.87688e-05 prot_P55084 [extracellular] + pmet_HMR_3146 [mitochondria] => acetyl-CoA [mitochondria] + octanoyl-CoA [mitochondria] | several | - | HADHB | -
(No2) | 1.87688e-05 prot_P55084 [extracellular] + pmet_HMR_3153 [mitochondria] => acetyl-CoA [mitochondria] + hexanoyl-CoA [mitochondria] | several | - | HADHB | -
(No2) | 1.87688e-05 prot_P55084 [extracellular] + pmet_HMR_3160 [mitochondria] => acetyl-CoA [mitochondria] + butyryl-CoA [mitochondria] | several | - | HADHB | -
(No7) | 1.87688e-05 prot_P55084 [extracellular] + pmet_HMR_3398 [mitochondria] => 7 acetyl-CoA [mitochondria] + 5 FADH2 [mitochondria] + 6 H+ [mitochondria] + 6 NADH [mitochondria] | several | - | HADHB | -
(No7) | 1.87688e-05 prot_P55084 [extracellular] + pmet_HMR_3406 [mitochondria] => 9 acetyl-CoA [mitochondria] + 7 FADH2 [mitochondria] + 8 H+ [mitochondria] + 8 NADH [mitochondria] | several | - | HADHB | -
(No7) | 1.87688e-05 prot_P55084 [extracellular] + pmet_HMR_3407 [mitochondria] => 9 acetyl-CoA [mitochondria] + 7 FADH2 [mitochondria] + 8 H+ [mitochondria] + 8 NADH [mitochondria] | several | - | HADHB | -
(No7) | 1.87688e-05 prot_P55084 [extracellular] + pmet_HMR_3408 [mitochondria] => 9 acetyl-CoA [mitochondria] + 7 FADH2 [mitochondria] + 8 H+ [mitochondria] + 8 NADH [mitochondria] | several | - | HADHB | -
(No7) | 1.87688e-05 prot_P55084 [extracellular] + pmet_HMR_3409 [mitochondria] => 9 acetyl-CoA [mitochondria] + 6 FADH2 [mitochondria] + 8 H+ [mitochondria] + 8 NADH [mitochondria] | several | - | HADHB | -
(No7) | 1.87688e-05 prot_P55084 [extracellular] + pmet_HMR_3411 [mitochondria] => 10 acetyl-CoA [mitochondria] + 8 FADH2 [mitochondria] + 9 H+ [mitochondria] + 9 NADH [mitochondria] | several | - | HADHB | -
(No7) | 1.87688e-05 prot_P55084 [extracellular] + pmet_HMR_3413 [mitochondria] => 10 acetyl-CoA [mitochondria] + 7 FADH2 [mitochondria] + 9 H+ [mitochondria] + 9 NADH [mitochondria] | several | - | HADHB | -
(No7) | 1.87688e-05 prot_P55084 [extracellular] + pmet_HMR_3414 [mitochondria] => 10 acetyl-CoA [mitochondria] + 6 FADH2 [mitochondria] + 9 H+ [mitochondria] + 9 NADH [mitochondria] | several | - | HADHB | -
(No7) | 1.87688e-05 prot_P55084 [extracellular] + pmet_HMR_3416 [mitochondria] => 11 acetyl-CoA [mitochondria] + 9 FADH2 [mitochondria] + 10 H+ [mitochondria] + 10 NADH [mitochondria] | several | - | HADHB | -
(No7) | 1.87688e-05 prot_P55084 [extracellular] + pmet_HMR_3421 [mitochondria] => 11 acetyl-CoA [mitochondria] + 6 FADH2 [mitochondria] + 10 H+ [mitochondria] + 10 NADH [mitochondria] | several | - | HADHB | -
(No7) | 1.87688e-05 prot_P55084 [extracellular] + pmet_HMR_3422 [mitochondria] => 11 acetyl-CoA [mitochondria] + 5 FADH2 [mitochondria] + 10 H+ [mitochondria] + 10 NADH [mitochondria] | several | - | HADHB | -
(No7) | 1.87688e-05 prot_P55084 [extracellular] + pmet_HMR_3423 [mitochondria] => 10 acetyl-CoA [mitochondria] + 7 FADH2 [mitochondria] + 9 H+ [mitochondria] + 9 NADH [mitochondria] | several | - | HADHB | -
(No7) | 1.87688e-05 prot_P55084 [extracellular] + pmet_HMR_3424 [mitochondria] => 11 acetyl-CoA [mitochondria] + 8 FADH2 [mitochondria] + 10 H+ [mitochondria] + 10 NADH [mitochondria] | several | - | HADHB | -
(No7) | 1.87688e-05 prot_P55084 [extracellular] + pmet_HMR_3425 [mitochondria] => 11 acetyl-CoA [mitochondria] + 7 FADH2 [mitochondria] + 10 H+ [mitochondria] + 10 NADH [mitochondria] | several | - | HADHB | -